De Novo Triacylglycerol Biosynthesis TG(16:0/18:2(9Z,12Z)/20:0) (SMP0095984, PW097007)

Organism: Drosophila melanogaster
Category: Metabolic

Description:
A triglyceride (TG, triacylglycerol, TAG, or triacylglyceride) is an ester derived from glycerol and three fatty acids. Triglycerides are the main constituents of body fat in humans and other animals, as well as vegetable fat (Wikipedia). De novo biosynthesis of triglycerides is also known as the phosphatidic acid pathway. All membrane-localized enzymes are coloured dark green in the image. First, dihydroxyacetone phosphate (or glycerone phosphate) from glycolysis is used by the cytoplasmic enzyme glycerol-3-phosphate dehydrogenase [NAD(+)] to synthesize sn-glycerol 3-phosphate. Second, the mitochondrial outer membrane enzyme glycerol-3-phosphate acyltransferase esterifies an acyl-group to the sn-1 position of sn-glycerol 3-phosphate to form 1-acyl-sn-glycerol 3-phosphate (lysophosphatidic acid or LPA). The next three steps are localized to the endoplasmic reticulum membrane. The enzyme 1-acyl-sn-glycerol-3-phosphate acyltransferase converts LPA into phosphatidic acid (1,2-diacyl-sn-glycerol 3-phosphate) by esterifying an acyl-group to the sn-2 position of the glycerol backbone. Next, phosphatidate phosphatase catalyzes the conversion of phosphatidic acid into diacylglycerol. Last, the enzyme diacylglycerol O-acyltransferase synthesizes triacylglycerol from diacylglycerol and a fatty acyl-CoA.

Reactions:
1. NADH + Dihydroxyacetone phosphate + Hydrogen Ion => NAD + Glycerol 3-phosphate; catalyst: Glycerol-3-phosphate dehydrogenase [NAD(+)], cytoplasmic (Gpdh)
2. Palmityl-CoA + Glycerol 3-phosphate => Coenzyme A + LPA(16:0/0:0); catalyst: BcDNA.GH07066 (mino)
3. Transport: LPA(16:0/0:0) [Mitochondrial Outer Membrane] => LPA(16:0/0:0) [Endoplasmic Reticulum Membrane]
4. Linoleoyl-CoA + LPA(16:0/0:0) => Coenzyme A + PA(16:0/18:2(9Z,12Z)); catalyst: 1-acyl-sn-glycerol-3-phosphate acyltransferase (Agpat1)
5. Water + PA(16:0/18:2(9Z,12Z)) => DG(16:0/18:2(9Z,12Z)/0:0) + Phosphate; catalyst: Phosphatidate phosphatase (wun)
6. Eicosanoyl-CoA + DG(16:0/18:2(9Z,12Z)/0:0) => Coenzyme A + TG(16:0/18:2(9Z,12Z)/20:0)[iso6]; catalyst: O-acyltransferase (CG8112)

Linked pathways:
Glycolysis via Dihydroxyacetone phosphate

Proteins:
Putative phosphatidate phosphatase (wun, Q9V576); BcDNA.GH07066 (mino, Q9Y137); O-acyltransferase (CG8112, Q8MYW9); 1-acyl-sn-glycerol-3-phosphate acyltransferase (Agpat1, Q9VYJ4); Glycerol-3-phosphate dehydrogenase [NAD(+)], cytoplasmic (Gpdh, Q9VML0)

Metabolites:
Coenzyme A; DG(16:0/18:2(9Z,12Z)/0:0); Dihydroxyacetone phosphate; Eicosanoyl-CoA; Glycerol 3-phosphate; Hydrogen Ion; LPA(16:0/0:0); Linoleoyl-CoA; NAD; NADH; PA(16:0/18:2(9Z,12Z)); Palmityl-CoA; Phosphate; TG(16:0/18:2(9Z,12Z)/20:0)[iso6]; Water